Path2Models BMID000000140206: Biosynthesis of vancomycin group antibiotics
Organism: Cytophaga hutchinsonii (strain ATCC 33406 / NCIMB 9469)
1 reaction and 8 genes.
The model assigns no subsystems; reactions are grouped by the KEGG pathway of their KEGG reaction, so a group may be only a fragment of its pathway. Arrows are two-way because the pipeline did not curate directions.

reaction | equation | compartment | EC | gene rule | PMID
dTDPglucose 4,6-hydro-lyase | H2O + dTDP-4-dehydro-6-deoxy-alpha-D-glucose ⇌ dTDP-alpha-D-glucose | intracellular | 4.2.1.46 | CHU_0850 or CHU_0900 or CHU_3391 or CHU_3393 or MetaCyc_GJ83_3389_MONOMER or MetaCyc_GJ83_854_MONOMER or MetaCyc_GJ83_902_MONOMER or MetaCyc_GJ83_3387_MONOMER | -

Genes: CHU_0850, CHU_0900, CHU_3391, CHU_3393, MetaCyc_GJ83_3389_MONOMER, MetaCyc_GJ83_854_MONOMER, MetaCyc_GJ83_902_MONOMER, MetaCyc_GJ83_3387_MONOMER